Fatty Acid Biosynthesis (SMP0439103)

Organism: Citrobacter youngae ATCC 29220
Category: Metabolite Pathway / Metabolic
Propagated by homology from SMP0000919

Summary
The fatty acid biosynthesis starts from acetyl-CoA reacting either with a holo-[acp] through a 3-oxoacyl-[acp] synthase 3 resulting in an acetyl-[acp] or react with hydrogen carbonate through an ATP driven acetyl-CoA carboxylase resulting in a malonyl-CoA. Malonyl-CoA reacts with a holo-acp] through a malonyl-CoA-ACP transacylase resulting in a malonyl-[acp]. This compound can react with a KASI protein resulting in an acetyl-[acp]. A malonyl-[acp] can also react with an acetyl-[acp] through KASI and KASII or with acetyl-CoA through a beta-ketoacyl-ACP synthase to produce an acetoacetyl-[acp]. An acetoacetyl-[acp] is also known as a 3-oxoacyl-[acp]. A 3-oxoacyl-[acp] is reduced through a NDPH mediated 3-oxoacyl-[acp] reductase resulting in a (3R)-3-hydroxyacyl-[acp] (R3 hydroxydecanoyl-[acp]) which can either join the fatty acid metabolism, be dehydrated by an 3R-hydroxymyristoyl-[acp] dehydratase to produce a trans-2-enoyl-[acp] or be dehydrated by a hydroxydecanoyl-[acp] to produce a trans-delta2 decenoyl-[acp]. Trans-2-enoyl-[acp] is reduced by a NADH driven enoyl-[acp] reductase resulting in a 2,3,4-saturated fatty acyl-[acp]. This product then reacts with malonyl-[acp] through KASI and KASII resulting in a holo-acyl carrier protein and a 3- oxoacyl-[acp]. Trans-delta2 decenoyl-[acp] reacts with a 3-hydroxydecanoyl-[acp] dehydrase producing a cis-delta 3-decenoyl-ACP. This product then reacts with KASI to produce a 3-oxo-cis-delta5-dodecenoyl-[acp], which in turn is reduced by a NADPH driven 3-oxoacyl-[acp] resulting in a 3R-hydroxy cis delta5-dodecenoyl-acp. This product is dehydrated by a (3R)-hydroxymyristoyl-[acp] dehydratase resulting in a trans-delta 3- cis-delta 5-dodecenoyl-[acp] which in turn is reduced by a NADH driven enoyl-[acp] reductase resulting in a cis-delta5-dodecenoyl-acp which becomes a metabolite of fatty acid metabolism